Faecalibacterium prausnitzii A2-165 (pvilaca/metabolicmodels): Fructose and Mantose/Exchange
Organism: Faecalibacterium prausnitzii
2 reactions.

1. D-mannose transport via diffusion (extracellular to periplasm) (MANtex)
   D-Mannose [boundary] ⇌ D-Mannose [extraorganism]

Boundary reactions, boundary, both ways: D-Fructose.